Exchange/demand reaction in Clostridium sp M62/1
Subsystem of AGORA 1.03 Clostridium sp M62/1, a genome-scale metabolic model of Clostridium sp M62/1. It holds 122 reactions and 121 genes.

- ATP + Water -> ADP + proton + hydrogenphosphate in the cytosol. Demand for ATP, Cytosolic, no gene assigned.
- -> DNA replication in the cytosol. DNA replication, encoded by (411486.3.peg.1219 and 411486.3.peg.1325 and 411486.3.peg.1326 and 411486.3.peg.1329 and 411486.3.peg.1330) or (411486.3.peg.1382 and 411486.3.peg.1599 and 411486.3.peg.1600) or (411486.3.peg.1460 and 411486.3.peg.2370) or (411486.3.peg.148 and 411486.3.peg.2742 and 411486.3.peg.2743) or 411486.3.peg.1494 or 411486.3.peg.1579 or (411486.3.peg.1615 and 411486.3.peg.2001 and 411486.3.peg.2091 and 411486.3.peg.2202 and 411486.3.peg.2207) or 411486.3.peg.1857 or (411486.3.peg.2015 and 411486.3.peg.2725 and 411486.3.peg.2888 and 411486.3.peg.3560) or 411486.3.peg.2212 or (411486.3.peg.223 and 411486.3.peg.225 and 411486.3.peg.3282) or 411486.3.peg.2362 or (411486.3.peg.260 and 411486.3.peg.341) or 411486.3.peg.3300 or 411486.3.peg.788 or 411486.3.peg.887.
- -> Protein biosynthesis in the cytosol. Protein biosynthesis, encoded by (411486.3.peg.1054 and 411486.3.peg.1055 and 411486.3.peg.1071 and 411486.3.peg.1077 and 411486.3.peg.1116 and 411486.3.peg.1169 and 411486.3.peg.1212 and 411486.3.peg.1335 and 411486.3.peg.135 and 411486.3.peg.146 and 411486.3.peg.1609 and 411486.3.peg.1679 and 411486.3.peg.192 and 411486.3.peg.1928 and 411486.3.peg.1930 and 411486.3.peg.1976 and 411486.3.peg.1980 and 411486.3.peg.2211 and 411486.3.peg.2213 and 411486.3.peg.2244 and 411486.3.peg.2245 and 411486.3.peg.2260 and 411486.3.peg.2263 and 411486.3.peg.2264 and 411486.3.peg.2265 and 411486.3.peg.2266 and 411486.3.peg.2274 and 411486.3.peg.2275 and 411486.3.peg.2276 and 411486.3.peg.2277 and 411486.3.peg.2278 and 411486.3.peg.2279 and 411486.3.peg.2281 and 411486.3.peg.2282 and 411486.3.peg.2283 and 411486.3.peg.2284 and 411486.3.peg.2285 and 411486.3.peg.2286 and 411486.3.peg.2287 and 411486.3.peg.2288 and 411486.3.peg.2289 and 411486.3.peg.2290 and 411486.3.peg.2291 and 411486.3.peg.2292 and 411486.3.peg.2293 and 411486.3.peg.2294 and 411486.3.peg.2295 and 411486.3.peg.2573 and 411486.3.peg.2855 and 411486.3.peg.2915 and 411486.3.peg.2964 and 411486.3.peg.2989 and 411486.3.peg.2990 and 411486.3.peg.3092 and 411486.3.peg.3114 and 411486.3.peg.3283 and 411486.3.peg.348 and 411486.3.peg.3489 and 411486.3.peg.349 and 411486.3.peg.3520 and 411486.3.peg.353 and 411486.3.peg.3561 and 411486.3.peg.3570 and 411486.3.peg.360 and 411486.3.peg.361 and 411486.3.peg.582 and 411486.3.peg.583 and 411486.3.peg.584 and 411486.3.peg.588 and 411486.3.peg.89 and 411486.3.peg.90) or (411486.3.peg.1054 and 411486.3.peg.1055 and 411486.3.peg.1071 and 411486.3.peg.1077 and 411486.3.peg.1116 and 411486.3.peg.1212 and 411486.3.peg.1335 and 411486.3.peg.135 and 411486.3.peg.146 and 411486.3.peg.1609 and 411486.3.peg.1679 and 411486.3.peg.192 and 411486.3.peg.1928 and 411486.3.peg.1930 and 411486.3.peg.1976 and 411486.3.peg.1980 and 411486.3.peg.2211 and 411486.3.peg.2213 and 411486.3.peg.2244 and 411486.3.peg.2245 and 411486.3.peg.2260 and 411486.3.peg.2263 and 411486.3.peg.2264 and 411486.3.peg.2265 and 411486.3.peg.2266 and 411486.3.peg.2274 and 411486.3.peg.2275 and 411486.3.peg.2276 and 411486.3.peg.2277 and 411486.3.peg.2278 and 411486.3.peg.2279 and 411486.3.peg.2281 and 411486.3.peg.2282 and 411486.3.peg.2283 and 411486.3.peg.2284 and 411486.3.peg.2285 and 411486.3.peg.2286 and 411486.3.peg.2287 and 411486.3.peg.2288 and 411486.3.peg.2289 and 411486.3.peg.2290 and 411486.3.peg.2291 and 411486.3.peg.2292 and 411486.3.peg.2293 and 411486.3.peg.2294 and 411486.3.peg.2295 and 411486.3.peg.2573 and 411486.3.peg.2855 and 411486.3.peg.2915 and 411486.3.peg.2964 and 411486.3.peg.2989 and 411486.3.peg.2990 and 411486.3.peg.3092 and 411486.3.peg.3114 and 411486.3.peg.3283 and 411486.3.peg.348 and 411486.3.peg.3489 and 411486.3.peg.349 and 411486.3.peg.3520 and 411486.3.peg.353 and 411486.3.peg.3561 and 411486.3.peg.3570 and 411486.3.peg.360 and 411486.3.peg.361 and 411486.3.peg.582 and 411486.3.peg.583 and 411486.3.peg.584 and 411486.3.peg.588 and 411486.3.peg.722 and 411486.3.peg.89 and 411486.3.peg.90) or (411486.3.peg.1054 and 411486.3.peg.1055 and 411486.3.peg.1071 and 411486.3.peg.1077 and 411486.3.peg.1116 and 411486.3.peg.1212 and 411486.3.peg.1335 and 411486.3.peg.135 and 411486.3.peg.146 and 411486.3.peg.1609 and 411486.3.peg.1679 and 411486.3.peg.192 and 411486.3.peg.1928 and 411486.3.peg.1930 and 411486.3.peg.1976 and 411486.3.peg.1980 and 411486.3.peg.2211 and 411486.3.peg.2213 and 411486.3.peg.2244 and 411486.3.peg.2245 and 411486.3.peg.2260 and 411486.3.peg.2263 and 411486.3.peg.2264 and 411486.3.peg.2265 and 411486.3.peg.2266 and 411486.3.peg.2274 and 411486.3.peg.2275 and 411486.3.peg.2276 and 411486.3.peg.2277 and 411486.3.peg.2278 and 411486.3.peg.2279 and 411486.3.peg.2281 and 411486.3.peg.2282 and 411486.3.peg.2283 and 411486.3.peg.2284 and 411486.3.peg.2285 and 411486.3.peg.2286 and 411486.3.peg.2287 and 411486.3.peg.2288 and 411486.3.peg.2289 and 411486.3.peg.2290 and 411486.3.peg.2291 and 411486.3.peg.2292 and 411486.3.peg.2293 and 411486.3.peg.2294 and 411486.3.peg.2295 and 411486.3.peg.2573 and 411486.3.peg.2855 and 411486.3.peg.2915 and 411486.3.peg.2964 and 411486.3.peg.2989 and 411486.3.peg.2990 and 411486.3.peg.3092 and 411486.3.peg.3114 and 411486.3.peg.3283 and 411486.3.peg.348 and 411486.3.peg.3489 and 411486.3.peg.349 and 411486.3.peg.3520 and 411486.3.peg.353 and 411486.3.peg.3561 and 411486.3.peg.3570 and 411486.3.peg.360 and 411486.3.peg.361 and 411486.3.peg.582 and 411486.3.peg.583 and 411486.3.peg.584 and 411486.3.peg.588 and 411486.3.peg.783 and 411486.3.peg.89 and 411486.3.peg.90).
- -> RNA transcription in the cytosol. RNA transcription, encoded by 411486.3.peg.1021 and 411486.3.peg.1336 and 411486.3.peg.1977 and 411486.3.peg.2002 and 411486.3.peg.2262 and 411486.3.peg.2356 and 411486.3.peg.2622 and 411486.3.peg.2799 and 411486.3.peg.3113 and 411486.3.peg.340 and 411486.3.peg.468 and 411486.3.peg.606 and 411486.3.peg.607.
Boundary reactions, cytosol, leaves the system: Hydroquinone.
Boundary reactions, cytosol, both ways: 4,5-dihydroxy-2,3-pentanedione; Produced biomass; 5,6-Dimethylbenzimidazole.
Boundary reactions, extracellular space, both ways: meso-2,6-Diaminoheptanedioate; 7-Dehydrochenodeoxycholate; 3alpha,12alpha-Dihydroxy-7-oxo-5beta-cholanate; chenodeoxycholate; acetate; acetaldehyde; N-acetyl-D-glucosamine; L-alanine; L-alanyl-L-aspartate; L-alanyl-L-glutamine; L-alanyl-L-glutamate; L-alanylglycine; L-alanyl-L-histidine; L-alanyl-L-leucine; L-alanyl-L-threonine; Arbutin; L-argininium(1+); Arsenobetaine; L-asparagine; L-aspartate(1-); Biotin; butyrate; calcium(2+); Cadmium; L-cysteinylglycine; Cholate; Chloride; carbon dioxide; Co2+; chromate; Cu2+; L-cysteine; glycochenodeoxycholate; 2-deoxy-D-ribose; etha; ethanol; Fe2+; Fe3+; Formate; D-Galactose; glycocholate; D-glucose; L-glutamine; L-glutamate(1-); Glutarate; Glycine; Glycyl-L-asparagine; Glycyl-L-aspartate; glycine betaine; Glycerol; Glycerol 3-phosphate; Gly-Cys; Glycyl-L-glutamine; Glycyl-L-glutamate; Glycylleucine; Glycyl-L-methionine; Glycylphenylalanine; Glycylproline; Glycyl-L-tyrosine; proton; Water; Hg2+; L-histidine; Hypoxanthine; L-isoleucine; indole-3-acetate; potassium; L-leucine; L-lysinium(1+); Maltose; D-Mannose; mannotriose (beta-1,4); D-Methionine; L-methionine; L-methionyl-L-alanine; L-methionine-R-sulfoxide; L-Methionine Sulfoxide; magnesium; Mn2+; Sodium; Nicotinate; Ammonium; NMN; O2; Ornithine; Lead; L-phenylalanine; hydrogenphosphate; (R)-Pantothenate; Diphosphate; L-proline; Putrescine; Pyridoxal; D-ribose; Riboflavin; Salicin; L-serine; sulfate; Spermidine; Succinate; Taurine; taurocholate; taurochenodeoxycholate; L-threonine; trimethylamine; Trehalose; L-tryptophan; L-tyrosine; uracil; Urea; L-valine; Xanthine; aldehydo-D-xylose; Zinc.